Pantothenate and CoA biosynthesis in Neisseria cinerea
Subsystem of 483.52 (emmamglass/PATHGENN), a genome-scale metabolic model of Neisseria cinerea. It holds 13 reactions and 13 genes.
The model file names no subsystems; reactions are grouped by the subsystem or pathway that their identifiers have in BiGG, VMH, KEGG or MetaCyc, so a group may be only a fragment of its pathway.
Gene identifiers with a prefix, such as ncz:NCTC10294_01042, appear to be sequence matches in KEGG and can belong to other species.

1. Acetolactate Synthase, EC 2.2.1.6
   2 Pyruvate + H+ -> ALCTT + CO2  (cytosol)
   Genes: ncz:NCTC10294_01042 or rub:GBA63_11955 or ncz:NCTC10294_01041

2. 2,3-Dihydroxy-3-Methylbutanoate:Nadp+ Oxidoreductase (Isomerizing), EC 1.1.1.86
   NADPH + H+ + ALCTT <-> NADP + 2,3-Dihydroxy-isovalerate  (cytosol)
   Genes: ncz:NCTC10294_01039

3. 2,3-Dihydroxy-3-methylbutanoate hydro-lyase, EC 4.2.1.9
   2,3-Dihydroxy-isovalerate -> H2O + 3-Methyl-2-oxobutanoate  (cytosol)
   Genes: ncz:NCTC10294_00744

4. 3-CH3-2-OXOBUTANOATE-OH-CH3-XFER-RXN, EC 2.1.2.11
   H2O + 3-Methyl-2-oxobutanoate + 5-10-Methylenetetrahydrofolate <-> 2-Dehydropantoate + Tetrahydrofolate  (cytosol)
   Genes: ncz:NCTC10294_00924

5. ATP:pantothenate 4'-phosphotransferase, EC 2.7.1.33, 2.7.1.34
   Pantetheine + ATP <-> Phosphopantetheine + ADP + H+  (cytosol)
   Genes: ncz:NCTC10294_01398

6. Pantetheine-Phosphate Adenylyltransferase, EC 2.7.7.3
   ATP + Phosphopantetheine -> PPi + Dephospho-CoA  (cytosol)
   Genes: ncz:NCTC10294_01342

7. Dephospho-Coa Kinase, EC 2.7.1.24
   Dephospho-CoA + ATP -> ADP + CoA + H+  (cytosol)
   Genes: ncz:NCTC10294_00044 or asu:Asuc_0609

8. ATP:pantothenate 4'-phosphotransferase, EC 2.7.1.33
   N-Pantothenoylcysteine + ATP <-> (R)-4'-Phosphopantothenoyl-L-cysteine + ADP + H+  (cytosol)
   Genes: ncz:NCTC10294_01398

9. N-[(R)-4'-Phosphopantothenoyl]-L-cysteine carboxy-lyase, EC 4.1.1.36
   (R)-4'-Phosphopantothenoyl-L-cysteine + H+ -> CO2 + Phosphopantetheine  (cytosol)
   Genes: ncz:NCTC10294_01124

10. CoA:apo-[acyl-carrier-protein] pantetheinephosphotransferase, EC 2.7.8.-, 2.7.8.7
   apo-ACP + CoA <-> Adenosine 3-5-bisphosphate + ACP  (cytosol)
   Genes: ncz:NCTC10294_01248 or ncz:NCTC10294_01167

11. ATP:pantothenate 4-phosphotransferase
   H2O [cytosol] + ATP [cytosol] + PAN [extracellular] -> ADP [cytosol] + Phosphate [cytosol] + H+ [cytosol] + PAN [cytosol]

12. ATP:pantothenate 4'-phosphotransferase, EC 2.7.1.33
   PAN + ATP <-> 4-phosphopantothenate + ADP + H+  (cytosol)
   Genes: ncz:NCTC10294_01398

13. (R)-4'-Phosphopantothenate:L-Cysteine Ligase, EC 6.3.2.5
   4-phosphopantothenate + CTP + L-Cysteine -> PPi + CMP + 2 H+ + (R)-4'-Phosphopantothenoyl-L-cysteine  (cytosol)
   Genes: ncz:NCTC10294_01124